Histidine metabolism in Escherichia coli P0299438 7
Subsystem of AGORA2 Escherichia coli P0299438 7, a genome-scale metabolic model of Escherichia coli P0299438 7, version 2.01. It holds 12 reactions and 9 genes.

1. ATP phosphoribosyltransferase, EC 2.4.2.17
   ATP + 5-Phospho-alpha-D-ribose 1-diphosphate → Diphosphate + 1-(5-Phosphoribosyl)-ATP  (cytosol)
   Genes: 1116042.3.2307_1.peg
   MetaNetX MNXR68424

2. phosphoribosyl-ATP pyrophosphatase, EC 3.6.1.31
   H2O + 1-(5-Phosphoribosyl)-ATP → H+ + Diphosphate + 1-(5-Phosphoribosyl)-AMP  (cytosol)
   Genes: 1116042.3.2314_5_4.peg
   MetaNetX MNXR4426

3. phosphoribosyl-AMP cyclohydrolase, EC 3.5.4.19
   H2O + 1-(5-Phosphoribosyl)-AMP → 1-(5-Phosphoribosyl)-5-[(5-phosphoribosylamino)methylideneamino]imidazole-4-carboxamide  (cytosol)
   Genes: 1116042.3.2314_5_4.peg
   MetaNetX MNXR4424

4. 1-(5-phosphoribosyl)-5-[(5-phosphoribosylamino)methylideneamino)imidazole-4-carboxamide isomerase, EC 5.3.1.16
   1-(5-Phosphoribosyl)-5-[(5-phosphoribosylamino)methylideneamino]imidazole-4-carboxamide ⇌ 5-[(5-phospho-1-deoxyribulos-1-ylamino)methylideneamino]-1-(5-phosphoribosyl)imidazole-4-carboxamide  (cytosol)
   Genes: 1116042.3.2312_6.peg
   MetaNetX MNXR4439

5. Imidazole-glycerol-3-phosphate synthase, EC 2.4.2.-
   L-glutamine + 5-[(5-phospho-1-deoxyribulos-1-ylamino)methylideneamino]-1-(5-phosphoribosyl)imidazole-4-carboxamide → 5-Amino-1-(5-Phospho-D-ribosyl)imidazole-4-carboxamide + D-erythro-1-(Imidazol-4-yl)glycerol 3-phosphate + L-glutamate + H+  (cytosol)
   Genes: 1116042.3.2311_7.peg
   MetaNetX MNXR31741

6. imidazoleglycerol-phosphate dehydratase, EC 4.2.1.19
   D-erythro-1-(Imidazol-4-yl)glycerol 3-phosphate → H2O + 3-(Imidazol-4-yl)-2-oxopropyl phosphate  (cytosol)
   Genes: 1116042.3.2310_11_8.peg
   MetaNetX MNXR3090

7. Histidinol-phosphate aminotransferase (EC 2.6.1.9)
   2-Oxoglutarate + L-Histidinol phosphate ⇌ L-glutamate + 3-(Imidazol-4-yl)-2-oxopropyl phosphate  (cytosol)
   Genes: 1116042.3.2309_9.peg
   MetaNetX MNXR31722

8. histidinol-phosphatase, EC 3.1.3.15
   H2O + L-Histidinol phosphate → L-Histidinol + phosphate  (cytosol)
   Genes: 1116042.3.2310_11_8.peg
   MetaNetX MNXR2969

9. histidinol dehydrogenase, EC 1.1.1.23
   H2O + L-Histidinol + 2 NAD+ → 3 H+ + L-histidine + 2 NADH  (cytosol)
   Genes: 1116042.3.2308_15.peg
   MetaNetX MNXR2968

10. L-histidinol:NAD+ oxidoreductase
   L-Histidinol + NAD+ ⇌ H+ + L-Histidinal + NADH  (cytosol)
   Genes: ECP02994387_RS12855
   MetaNetX MNXR58251

11. L-histidinal:NAD+ oxidoreductase
   H2O + L-Histidinal + NAD+ → 2 H+ + L-histidine + NADH  (cytosol)
   Genes: ECP02994387_RS12855
   MetaNetX MNXR59227

12. iad[c] amidohydrolase, EC 3.5.1.4
   H2O + Indole-3-acetamide → indole-3-acetate + Ammonium  (cytosol)
   Genes: ECP02994387_RS21710
   MetaNetX MNXR81679

Genes: 1116042.3.2307_1.peg, 1116042.3.2308_15.peg, ECP02994387_RS12855, 1116042.3.2310_11_8.peg, 1116042.3.2309_9.peg, 1116042.3.2311_7.peg, ECP02994387_RS21710, 1116042.3.2314_5_4.peg, 1116042.3.2312_6.peg